A KEGG organism pathway
Organism: Shigella flexneri 2457T (serotype 2a) (Prokaryotes > Bacteria > Enterobacteria > Shigella)
The steps and any description are KEGG's general ones. This genome's genes are matched to them by orthology.

[Reaction sequence 1]
1. GTP => 2,5-Diamino-6-(5-phospho-D-ribosylamino)pyrimidin-4(3H)-one. GTP + 4 H2O <=> Formate + 2,5-Diamino-6-(5-phospho-D-ribosylamino)pyrimidin-4(3H)-one + 2 Orthophosphate (R00425, EC 3.5.4.25). Catalysed by GTP cyclohydrolase II: ribA (S1364).
2. 2,5-Diamino-6-(5-phospho-D-ribosylamino)pyrimidin-4(3H)-one => 5-Amino-6-(5'-phosphoribosylamino)uracil. 2,5-Diamino-6-(5-phospho-D-ribosylamino)pyrimidin-4(3H)-one + H2O <=> 5-Amino-6-(5'-phosphoribosylamino)uracil + Ammonia (R03459, EC 3.5.4.26). Catalysed by diaminohydroxyphosphoribosylaminopyrimidine deaminase / 5-amino-6-(5-phosphoribosylamino)uracil reductase: ribD (S0359).
3. 5-Amino-6-(5'-phosphoribosylamino)uracil => 5-Amino-6-(5'-phospho-D-ribitylamino)uracil. 5-Amino-6-(5'-phospho-D-ribitylamino)uracil + NADP+ <=> 5-Amino-6-(5'-phosphoribosylamino)uracil + NADPH + H+ (R03458, EC 1.1.1.193). Catalysed by diaminohydroxyphosphoribosylaminopyrimidine deaminase / 5-amino-6-(5-phosphoribosylamino)uracil reductase: ribD.
4. 5-Amino-6-(5'-phospho-D-ribitylamino)uracil => 5-Amino-6-(1-D-ribitylamino)uracil. 5-Amino-6-(5'-phospho-D-ribitylamino)uracil + H2O <=> 5-Amino-6-(1-D-ribitylamino)uracil + Orthophosphate (R07280, EC 3.1.3.104). Catalysed by FMN hydrolase / 5-amino-6-(5-phospho-D-ribitylamino)uracil phosphatase: S0840; FMN hydrolase / 5-amino-6-(5-phospho-D-ribitylamino)uracil phosphatase: yigB (S3866).
5. New starting compound: D-Ribulose 5-phosphate => L-3,4-Dihydroxybutan-2-one 4-phosphate. D-Ribulose 5-phosphate <=> L-3,4-Dihydroxybutan-2-one 4-phosphate + Formate (R07281, EC 4.1.99.12). Catalysed by 3,4-dihydroxy 2-butanone 4-phosphate synthase: ribB (S3286).
6. 5-Amino-6-(1-D-ribitylamino)uracil + L-3,4-Dihydroxybutan-2-one 4-phosphate => 6,7-Dimethyl-8-(D-ribityl)lumazine. 5-Amino-6-(1-D-ribitylamino)uracil + L-3,4-Dihydroxybutan-2-one 4-phosphate <=> 6,7-Dimethyl-8-(D-ribityl)lumazine + 2 H2O + Orthophosphate (R04457, EC 2.5.1.78). Catalysed by 6,7-dimethyl-8-ribityllumazine synthase: ribH (S0360).
7. 6,7-Dimethyl-8-(D-ribityl)lumazine => Riboflavin. 2 6,7-Dimethyl-8-(D-ribityl)lumazine <=> Riboflavin + 5-Amino-6-(1-D-ribitylamino)uracil (R00066, EC 2.5.1.9). Catalysed by riboflavin synthase: ribE (S1822).
8. Riboflavin => FMN. ATP + Riboflavin <=> ADP + FMN (R00549, EC 2.7.1.26). Catalysed by riboflavin kinase / FMN adenylyltransferase: ribF (S0024).
9. FMN => FAD. ATP + FMN <=> Diphosphate + FAD (R00161, EC 2.7.7.2). Catalysed by riboflavin kinase / FMN adenylyltransferase: ribF.

[Further reactions]
FMN => Riboflavin. FMN + H2O <=> Riboflavin + Orthophosphate (R00548, EC 3.1.3.102, 3.1.3.2). Catalysed by 4-phytase / acid phosphatase: appA (S1048); acid phosphatase (class B): aphA (S3580); FMN hydrolase / 5-amino-6-(5-phospho-D-ribitylamino)uracil phosphatase: S0840; FMN hydrolase / 5-amino-6-(5-phospho-D-ribitylamino)uracil phosphatase: yigB.
Riboflavin => Reduced riboflavin. Reduced riboflavin + NADP+ <=> Riboflavin + NADPH + H+ (R05707, EC 1.5.1.41). Catalysed by NAD(P)H-flavin reductase: ubiB (S3832).
FMN => Reduced FMN. Reduced FMN + NAD+ <=> FMN + NADH + H+ (R05705, EC 1.5.1.36, 1.5.1.41). Catalysed by flavin reductase (NADH): hpaC (S4643); NAD(P)H-flavin reductase: ubiB.
Dimethylallyl phosphate + Reduced FMN => Prenylated FMNH2. Dimethylallyl phosphate + Reduced FMN <=> Prenylated FMNH2 + Orthophosphate (R11225, EC 2.5.1.129). Catalysed by flavin prenyltransferase: ubiX (S2522), padI (S2955).
FMN => Reduced FMN. Reduced FMN + NADP+ <=> FMN + NADPH + H+ (R05706, EC 1.5.1.38). Catalysed by FMN reductase: ycbP (S1001).
Riboflavin => Reduced riboflavin. Reduced riboflavin + NAD+ <=> Riboflavin + NADH + H+ (R09750, EC 1.5.1.36, 1.5.1.41). Catalysed by flavin reductase (NADH): hpaC; NAD(P)H-flavin reductase: ubiB.
FAD => FADH2. FADH2 + NAD+ <=> FAD + NADH + H+ (R09748, EC 1.5.1.36). Catalysed by flavin reductase (NADH): hpaC.
Dimethylallyl diphosphate => Dimethylallyl phosphate. Dimethylallyl diphosphate + H2O <=> Dimethylallyl phosphate + Orthophosphate (R12896, EC 3.6.1.-). Catalysed by ADP-ribose diphosphatase: yqiE (S3279); phosphatase NudJ: S1236.
Prenol => Dimethylallyl phosphate. Prenol + ATP <=> Dimethylallyl phosphate + ADP (R12897, EC 2.7.1.-). Catalysed by hydroxyethylthiazole kinase: thiM (S2291).

This pathway is Riboflavin metabolism - Shigella flexneri 2457T (serotype 2a).
KEGG pathway sfx00740
Class: Metabolism > Metabolism of cofactors and vitamins

[Modules complete in this genome]
Riboflavin biosynthesis, plants and bacteria, GTP => riboflavin/FMN/FAD (M00125)
